Pathway: Metabolic pathways - Photorhabdus laumondii subsp. laumondii TTO1 (part 3 of 9)
KEGG pathway plu01100
Organism: Photorhabdus laumondii subsp. laumondii TTO1 (Prokaryotes > Bacteria > Enterobacteria > Photorhabdus)
Derived from the reference map by orthology, which does not show that the pathway is active here.

[Menaquinone biosynthesis, chorismate (+ polyprenyl-PP) => menaquinol (module M00116, complete in this genome)]
Step 9: Demethylmenaquinol <=> Menaquinol. Demethylmenaquinol + S-Adenosyl-L-methionine <=> Menaquinol + S-Adenosyl-L-homocysteine (R09736, EC 2.1.1.163). Catalysed by demethylmenaquinone methyltransferase / 2-methoxy-6-polyprenyl-1,4-benzoquinol methylase: ubiE (plu4413).

[Ubiquinone biosynthesis, prokaryotes, chorismate (+ polyprenyl-PP) => ubiquinol (module M00117, complete in this genome)]
Step 1: Chorismate <=> 4-Hydroxybenzoate. 4-Hydroxybenzoate + Pyruvate <=> Chorismate (R01302, EC 4.1.3.40). Catalysed by chorismate lyase: ubiC (plu4378).
Step 2: 4-Hydroxybenzoate + all-trans-Polyprenyl diphosphate <=> 4-Hydroxy-3-polyprenylbenzoate. all-trans-Polyprenyl diphosphate + 4-Hydroxybenzoate <=> 4-Hydroxy-3-polyprenylbenzoate + Diphosphate (R05000, EC 2.5.1.39). Catalysed by 4-hydroxybenzoate polyprenyltransferase: ubiA (plu4377).
Step 3: 4-Hydroxy-3-polyprenylbenzoate <=> 2-Polyprenylphenol. 2-Polyprenylphenol + CO2 <=> 4-Hydroxy-3-polyprenylbenzoate (R04985, EC 4.1.1.98). Catalysed by 4-hydroxy-3-polyprenylbenzoate decarboxylase: ubiD (plu4405); flavin prenyltransferase: ubiX (plu3166).
Step 4: 2-Polyprenylphenol <=> 2-Polyprenyl-6-hydroxyphenol. 2-Polyprenylphenol + NADPH + H+ + Oxygen <=> 2-Polyprenyl-6-hydroxyphenol + NADP+ + H2O (R08768, EC 1.14.13.240). Catalysed by 2-polyprenylphenol 6-hydroxylase: visC (plu3599).
Step 5: 2-Polyprenyl-6-hydroxyphenol <=> 2-Polyprenyl-6-methoxyphenol. 2-Polyprenyl-6-hydroxyphenol + S-Adenosyl-L-methionine <=> 2-Polyprenyl-6-methoxyphenol + S-Adenosyl-L-homocysteine (R08769, EC 2.1.1.222). Catalysed by 2-polyprenyl-6-hydroxyphenyl methylase / 3-demethylubiquinone-9 3-methyltransferase: ubiG (plu3051).
Step 6: 2-Polyprenyl-6-methoxyphenol <=> 2-Methoxy-6-all-trans-polyprenyl-1,4-benzoquinol. 2-Polyprenyl-6-methoxyphenol + Oxygen <=> 2-Methoxy-6-all-trans-polyprenyl-1,4-benzoquinol + H2O (R12658, EC 1.14.13.-). Catalysed by 2-octaprenyl-6-methoxyphenol hydroxylase: ubiH (plu3600).
Step 7: 2-Methoxy-6-all-trans-polyprenyl-1,4-benzoquinol <=> 5-Methoxy-2-methyl-3-(all-trans-polyprenyl)benzene-1,4-diol. S-Adenosyl-L-methionine + 2-Methoxy-6-all-trans-polyprenyl-1,4-benzoquinol <=> S-Adenosyl-L-homocysteine + 5-Methoxy-2-methyl-3-(all-trans-polyprenyl)benzene-1,4-diol (R09737, EC 2.1.1.201). Catalysed by demethylmenaquinone methyltransferase / 2-methoxy-6-polyprenyl-1,4-benzoquinol methylase: ubiE.
Step 8: 5-Methoxy-2-methyl-3-(all-trans-polyprenyl)benzene-1,4-diol <=> 3-Demethylubiquinol. 5-Methoxy-2-methyl-3-(all-trans-polyprenyl)benzene-1,4-diol + Reduced acceptor + Oxygen <=> 3-Demethylubiquinol + Acceptor + H2O (R12067, EC 1.14.99.60). Catalysed by 3-demethoxyubiquinol 3-hydroxylase: ubiF (plu1313).
Step 9: 3-Demethylubiquinol <=> Ubiquinol. S-Adenosyl-L-methionine + 3-Demethylubiquinol <=> S-Adenosyl-L-homocysteine + Ubiquinol (R12657, EC 2.1.1.64). Catalysed by 2-polyprenyl-6-hydroxyphenyl methylase / 3-demethylubiquinone-9 3-methyltransferase: ubiG.

[Methionine biosynthesis, aspartate => homoserine => methionine (module M00017, complete in this genome)]
Step 1: L-Aspartate <=> 4-Phospho-L-aspartate. Reaction R00480 (lysC, thrA, metL), as in step 1 of module M00016.
Step 2: 4-Phospho-L-aspartate <=> L-Aspartate 4-semialdehyde. Reaction R02291 (asd), as in step 2 of module M00016.
Step 3: L-Aspartate 4-semialdehyde <=> L-Homoserine. L-Homoserine + NAD+ <=> L-Aspartate 4-semialdehyde + NADH + H+ (R01773, EC 1.1.1.3). Catalysed by bifunctional aspartokinase / homoserine dehydrogenase 1: thrA; bifunctional aspartokinase / homoserine dehydrogenase 2: metL. Alternatively: L-Homoserine + NADP+ <=> L-Aspartate 4-semialdehyde + NADPH + H+ (R01775, EC 1.1.1.3). Catalysed by bifunctional aspartokinase / homoserine dehydrogenase 1: thrA; bifunctional aspartokinase / homoserine dehydrogenase 2: metL.
Step 4: L-Homoserine <=> O-Succinyl-L-homoserine. Succinyl-CoA + L-Homoserine <=> CoA + O-Succinyl-L-homoserine (R01777, EC 2.3.1.46). Catalysed by homoserine O-succinyltransferase/O-acetyltransferase: metA (plu4397).
Step 5: O-Succinyl-L-homoserine <=> L-Cystathionine. O-Succinyl-L-homoserine + L-Cysteine <=> L-Cystathionine + Succinate (R03260, EC 2.5.1.48). Catalysed by cystathionine gamma-synthase: metB (plu4756).
Step 6: From the product of step 3: L-Homoserine <=> O-Phospho-L-homoserine. ATP + L-Homoserine <=> ADP + O-Phospho-L-homoserine (R01771, EC 2.7.1.39). Catalysed by homoserine kinase: thrB (plu0564).
Step 7: O-Phospho-L-homoserine <=> L-Cystathionine. Reaction R13363. No gene is listed for this step.
Step 8: L-Cystathionine <=> L-Homocysteine. L-Cystathionine + H2O <=> L-Homocysteine + Ammonia + Pyruvate (R01286, EC 4.4.1.13). Catalysed by cysteine-S-conjugate beta-lyase: metC (plu3942); cysteine-S-conjugate beta-lyase: unnamed protein product (plu3731).
Step 9: L-Homocysteine <=> L-Methionine. 5-Methyltetrahydropteroyltri-L-glutamate + L-Homocysteine <=> Tetrahydropteroyltri-L-glutamate + L-Methionine (R04405, EC 2.1.1.14). Catalysed by 5-methyltetrahydropteroyltriglutamate--homocysteine methyltransferase: metE (plu4420).

[C5 isoprenoid biosynthesis, non-mevalonate pathway (module M00096, complete in this genome)]
Step 1: D-Glyceraldehyde 3-phosphate + Pyruvate <=> 1-Deoxy-D-xylulose 5-phosphate. Pyruvate + D-Glyceraldehyde 3-phosphate <=> 1-Deoxy-D-xylulose 5-phosphate + CO2 (R05636, EC 2.2.1.7). Catalysed by 1-deoxy-D-xylulose-5-phosphate synthase: dxs (plu3887).
Step 2: 1-Deoxy-D-xylulose 5-phosphate <=> 2-C-Methyl-D-erythritol 4-phosphate. 2-C-Methyl-D-erythritol 4-phosphate + NADP+ <=> 1-Deoxy-D-xylulose 5-phosphate + NADPH + H+ (R05688, EC 1.1.1.267). Catalysed by 1-deoxy-D-xylulose-5-phosphate reductoisomerase: dxr (plu0676).
Step 3: 2-C-Methyl-D-erythritol 4-phosphate <=> 4-(Cytidine 5'-diphospho)-2-C-methyl-D-erythritol. 2-C-Methyl-D-erythritol 4-phosphate + CTP <=> 4-(Cytidine 5'-diphospho)-2-C-methyl-D-erythritol + Diphosphate (R05633, EC 2.7.7.60). Catalysed by 2-C-methyl-D-erythritol 4-phosphate cytidylyltransferase: ispD (plu0713).
Step 4: 4-(Cytidine 5'-diphospho)-2-C-methyl-D-erythritol <=> 2-Phospho-4-(cytidine 5'-diphospho)-2-C-methyl-D-erythritol. 4-(Cytidine 5'-diphospho)-2-C-methyl-D-erythritol + ATP <=> 2-Phospho-4-(cytidine 5'-diphospho)-2-C-methyl-D-erythritol + ADP (R05634, EC 2.7.1.148). Catalysed by 4-diphosphocytidyl-2-C-methyl-D-erythritol kinase: ispE (plu2067).
Step 5: 2-Phospho-4-(cytidine 5'-diphospho)-2-C-methyl-D-erythritol <=> 2-C-Methyl-D-erythritol 2,4-cyclodiphosphate. 2-Phospho-4-(cytidine 5'-diphospho)-2-C-methyl-D-erythritol <=> 2-C-Methyl-D-erythritol 2,4-cyclodiphosphate + CMP (R05637, EC 4.6.1.12). Catalysed by 2-C-methyl-D-erythritol 2,4-cyclodiphosphate synthase: ispF (plu0714).
Step 6: 2-C-Methyl-D-erythritol 2,4-cyclodiphosphate <=> 1-Hydroxy-2-methyl-2-butenyl 4-diphosphate. 2-C-Methyl-D-erythritol 2,4-cyclodiphosphate + 2 Reduced ferredoxin <=> 1-Hydroxy-2-methyl-2-butenyl 4-diphosphate + H2O + 2 Oxidized ferredoxin (R08689, EC 1.17.7.1). Catalysed by (E)-4-hydroxy-3-methylbut-2-enyl-diphosphate synthase: gcpE (plu1376). Alternatively: 1-Hydroxy-2-methyl-2-butenyl 4-diphosphate + H2O + Oxidized flavodoxin <=> 2-C-Methyl-D-erythritol 2,4-cyclodiphosphate + Reduced flavodoxin (R10859, EC 1.17.7.3). Catalysed by (E)-4-hydroxy-3-methylbut-2-enyl-diphosphate synthase: gcpE.
Step 7: 1-Hydroxy-2-methyl-2-butenyl 4-diphosphate <=> Isopentenyl diphosphate. 1-Hydroxy-2-methyl-2-butenyl 4-diphosphate + 2 Reduced ferredoxin + 2 H+ <=> Isopentenyl diphosphate + 2 Oxidized ferredoxin + H2O (R05884, EC 1.17.7.4). Catalysed by 4-hydroxy-3-methylbut-2-en-1-yl diphosphate reductase: lytB (plu0594).
Step 8: Isopentenyl diphosphate <=> Dimethylallyl diphosphate (R01123, EC 5.3.3.2). Catalysed by isopentenyl-diphosphate Delta-isomerase: unnamed protein product (plu3365), unnamed protein product (plu3987).

[Thiamine biosynthesis, prokaryotes, AIR (+ DXP/tyrosine) => TMP/TPP (module M00127, complete in this genome)]
Step 1: Sulfur-carrier protein <=> Adenylyl-[sulfur-carrier protein]. Sulfur-carrier protein + ATP <=> Adenylyl-[sulfur-carrier protein] + Diphosphate (R07459, EC 2.7.7.73). Catalysed by sulfur carrier protein ThiS adenylyltransferase: thiF (plu0484).
Step 2: Adenylyl-[sulfur-carrier protein] <=> Thiocarboxy-[sulfur-carrier protein]. [Enzyme]-S-sulfanylcysteine + Adenylyl-[sulfur-carrier protein] + Reduced acceptor <=> AMP + Thiocarboxy-[sulfur-carrier protein] + [Enzyme]-cysteine + Acceptor (R07461, EC 2.8.1.4). Catalysed by tRNA uracil 4-sulfurtransferase: thiI (plu3884).
Step 3: New starting compound: L-Tyrosine <=> Iminoglycine. L-Tyrosine + S-Adenosyl-L-methionine + Reduced acceptor <=> Iminoglycine + 4-Cresol + 5'-Deoxyadenosine + L-Methionine + Acceptor (R10246, EC 4.1.99.19). Catalysed by 2-iminoacetate synthase: thiH (plu0481).
Step 4: 1-Deoxy-D-xylulose 5-phosphate + Iminoglycine + Thiocarboxy-[sulfur-carrier protein] <=> 2-[(2R,5Z)-2-Carboxy-4-methylthiazol-5(2H)-ylidene]ethyl phosphate. 1-Deoxy-D-xylulose 5-phosphate + Iminoglycine + Thiocarboxy-[sulfur-carrier protein] <=> 2-[(2R,5Z)-2-Carboxy-4-methylthiazol-5(2H)-ylidene]ethyl phosphate + Sulfur-carrier protein + 2 H2O (R10247, EC 2.8.1.10). Catalysed by thiazole synthase: thiG (plu0482).
Step 5: 2-[(2R,5Z)-2-Carboxy-4-methylthiazol-5(2H)-ylidene]ethyl phosphate <=> 2-(2-Carboxy-4-methylthiazol-5-yl)ethyl phosphate. Reaction R09977. No gene is listed for this step.
Step 6: New starting compound: Aminoimidazole ribotide <=> 4-Amino-2-methyl-5-(phosphooxymethyl)pyrimidine. Aminoimidazole ribotide + S-Adenosyl-L-methionine <=> 4-Amino-2-methyl-5-(phosphooxymethyl)pyrimidine + 5'-Deoxyadenosine + L-Methionine + Formate + CO (R03472, EC 4.1.99.17). Catalysed by phosphomethylpyrimidine synthase: thiC (plu0486).
Step 7: 4-Amino-2-methyl-5-(phosphooxymethyl)pyrimidine <=> 4-Amino-5-hydroxymethyl-2-methylpyrimidine diphosphate. ATP + 4-Amino-2-methyl-5-(phosphooxymethyl)pyrimidine <=> ADP + 4-Amino-5-hydroxymethyl-2-methylpyrimidine diphosphate (R04509, EC 2.7.4.7). Catalysed by hydroxymethylpyrimidine/phosphomethylpyrimidine kinase: thiD (plu2782).
Step 8: 4-Amino-5-hydroxymethyl-2-methylpyrimidine diphosphate + 2-(2-Carboxy-4-methylthiazol-5-yl)ethyl phosphate <=> Thiamin monophosphate. 4-Amino-5-hydroxymethyl-2-methylpyrimidine diphosphate + 2-(2-Carboxy-4-methylthiazol-5-yl)ethyl phosphate <=> Thiamin monophosphate + Diphosphate + CO2 (R10712, EC 2.5.1.3). Catalysed by thiamine-phosphate pyrophosphorylase: thiE (plu0485).
Step 9: Thiamin monophosphate <=> Thiamin diphosphate. ATP + Thiamin monophosphate <=> ADP + Thiamin diphosphate (R00617, EC 2.7.4.16). Catalysed by thiamine-monophosphate kinase: thiL (plu3896).

[Deoxyribonucleotide biosynthesis, ADP/GDP/CDP/UDP => dATP/dGTP/dCTP/dUTP (module M00053, complete in this genome)]
Step 1: ADP <=> dADP. dADP + Thioredoxin disulfide + H2O <=> Thioredoxin + ADP (R02017, EC 1.17.4.1). Catalysed by ribonucleoside-diphosphate reductase alpha chain: nrdE (plu1285), nrdA (plu3052); ribonucleoside-diphosphate reductase beta chain: nrdF (plu1284), nrdB (plu3053).
Step 2: dADP <=> dATP. ATP + dADP <=> ADP + dATP (R01137, EC 2.7.4.6). Catalysed by nucleoside-diphosphate kinase: ndk (plu1372), unnamed protein product (plu2403).
Step 3: New starting compound: GDP <=> dGDP. dGDP + Thioredoxin disulfide + H2O <=> GDP + Thioredoxin (R02019, EC 1.17.4.1). Catalysed by ribonucleoside-diphosphate reductase alpha chain: nrdE, nrdA; ribonucleoside-diphosphate reductase beta chain: nrdF, nrdB.
Step 4: dGDP <=> dGTP. ATP + dGDP <=> ADP + dGTP (R01857, EC 2.7.4.6). Catalysed by nucleoside-diphosphate kinase: ndk, unnamed protein product.
Step 5: New starting compound: CDP <=> dCDP. dCDP + Thioredoxin disulfide + H2O <=> Thioredoxin + CDP (R02024, EC 1.17.4.1). Catalysed by ribonucleoside-diphosphate reductase alpha chain: nrdE, nrdA; ribonucleoside-diphosphate reductase beta chain: nrdF, nrdB.
Step 6: dCDP <=> dCTP. ATP + dCDP <=> ADP + dCTP (R02326, EC 2.7.4.6). Catalysed by nucleoside-diphosphate kinase: ndk, unnamed protein product.
Step 7: New starting compound: UDP <=> dUDP. dUDP + Thioredoxin disulfide + H2O <=> Thioredoxin + UDP (R02018, EC 1.17.4.1). Catalysed by ribonucleoside-diphosphate reductase alpha chain: nrdE, nrdA; ribonucleoside-diphosphate reductase beta chain: nrdF, nrdB.
Step 8: dUDP <=> dUTP. ATP + dUDP <=> ADP + dUTP (R02331, EC 2.7.4.6). Catalysed by nucleoside-diphosphate kinase: ndk, unnamed protein product.

[Gluconeogenesis, oxaloacetate => fructose-6P (module M00003, complete in this genome)]
Step 1: Oxaloacetate <=> Phosphoenolpyruvate. ATP + Oxaloacetate <=> ADP + Phosphoenolpyruvate + CO2 (R00341, EC 4.1.1.49). Catalysed by phosphoenolpyruvate carboxykinase (ATP): pckA (plu0100).
Step 2: Phosphoenolpyruvate <=> 2-Phospho-D-glycerate. Reaction R00658 (eno), as in step 9 of module M00001.
Step 3: 2-Phospho-D-glycerate <=> 3-Phospho-D-glycerate. Reaction R01518 (gpmA, gpmB), as in step 8 of module M00001.
Step 4: 3-Phospho-D-glycerate <=> 3-Phospho-D-glyceroyl phosphate. Reaction R01512 (pgk), as in step 7 of module M00001.
Step 5: 3-Phospho-D-glyceroyl phosphate <=> D-Glyceraldehyde 3-phosphate. Reaction R01061 (gapA), as in step 6 of module M00001.
Step 6: D-Glyceraldehyde 3-phosphate <=> Glycerone phosphate. Reaction R01015 (tpiA), as in step 5 of module M00001.
Step 7: Glycerone phosphate + D-Glyceraldehyde 3-phosphate <=> D-Fructose 1,6-bisphosphate. Reaction R01068 (fba, fbaB), as in step 4 of module M00001.
Step 8: D-Fructose 1,6-bisphosphate <=> D-Fructose 6-phosphate. D-Fructose 1,6-bisphosphate + H2O <=> D-Fructose 6-phosphate + Orthophosphate (R00762, EC 3.1.3.11). Catalysed by fructose-1,6-bisphosphatase I: fbp (plu4550).

[Siroheme biosynthesis, glutamyl-tRNA => siroheme (module M00846, complete in this genome)]
Step 1: L-Glutamyl-tRNA(Glu) <=> (S)-4-Amino-5-oxopentanoate. Reaction R04109 (hemA), as in step 2 of module M00121.
Step 2: (S)-4-Amino-5-oxopentanoate <=> 5-Aminolevulinate. Reaction R02272 (hemL), as in step 3 of module M00121.
Step 3: 5-Aminolevulinate <=> Porphobilinogen. Reaction R00036 (hemB), as in step 4 of module M00121.
Step 4: Porphobilinogen <=> Hydroxymethylbilane. Reaction R00084 (hemC), as in step 5 of module M00121.
Step 5: Hydroxymethylbilane <=> Uroporphyrinogen III. Reaction R03165 (hemD), as in step 6 of module M00121.
Step 6: Uroporphyrinogen III <=> Precorrin 2. 2 S-Adenosyl-L-methionine + Uroporphyrinogen III <=> 2 S-Adenosyl-L-homocysteine + Precorrin 2 (R03194, EC 2.1.1.107). Catalysed by uroporphyrin-III C-methyltransferase / precorrin-2 dehydrogenase / sirohydrochlorin ferrochelatase: cysG (plu0708); uroporphyrin-III C-methyltransferase: unnamed protein product (plu2968); uroporphyrin-III C-methyltransferase: hemX (plu4646).
Step 7: Precorrin 2 <=> Sirohydrochlorin. Precorrin 2 + NAD+ <=> Sirohydrochlorin + NADH + H+ (R03947, EC 1.3.1.76). Catalysed by uroporphyrin-III C-methyltransferase / precorrin-2 dehydrogenase / sirohydrochlorin ferrochelatase: cysG.
Step 8: Sirohydrochlorin <=> Siroheme. Siroheme + 2 H+ <=> Fe2+ + Sirohydrochlorin (R02864, EC 4.99.1.4). Catalysed by uroporphyrin-III C-methyltransferase / precorrin-2 dehydrogenase / sirohydrochlorin ferrochelatase: cysG.

[PreQ1 biosynthesis, GTP => 7-Aminomethyl-7-deazaguanine (module M00988, complete in this genome)]
Step 1: GTP <=> Formamidopyrimidine nucleoside triphosphate. Reaction R00428 (folE, unnamed protein product), as in step 1 of module M00126.
Step 2: Formamidopyrimidine nucleoside triphosphate <=> 2,5-Diaminopyrimidine nucleoside triphosphate. Reaction R05046 (folE, unnamed protein product), as in step 2 of module M00126.
Step 3: 2,5-Diaminopyrimidine nucleoside triphosphate <=> 2,5-Diamino-6-(5'-triphosphoryl-3',4'-trihydroxy-2'-oxopentyl)-amino-4-oxopyrimidine. Reaction R05048 (folE, unnamed protein product), as in step 3 of module M00126.
Step 4: 2,5-Diamino-6-(5'-triphosphoryl-3',4'-trihydroxy-2'-oxopentyl)-amino-4-oxopyrimidine <=> 7,8-Dihydroneopterin 3'-triphosphate. Reaction R04639 (folE, unnamed protein product), as in step 4 of module M00126.
Step 5: 7,8-Dihydroneopterin 3'-triphosphate <=> 6-Carboxy-5,6,7,8-tetrahydropterin. 7,8-Dihydroneopterin 3'-triphosphate + H2O <=> 6-Carboxy-5,6,7,8-tetrahydropterin + Acetaldehyde + Triphosphate (R09959, EC 4.1.2.50). Catalysed by 6-pyruvoyltetrahydropterin/6-carboxytetrahydropterin synthase: unnamed protein product (plu0702), unnamed protein product (plu2794).
Step 6: 6-Carboxy-5,6,7,8-tetrahydropterin <=> 7-Carboxy-7-carbaguanine. 6-Carboxy-5,6,7,8-tetrahydropterin <=> 7-Carboxy-7-carbaguanine + Ammonia (R10002, EC 4.3.99.3). Catalysed by 7-carboxy-7-deazaguanine synthase: unnamed protein product (plu0701).
Step 7: 7-Carboxy-7-carbaguanine <=> 7-Cyano-7-carbaguanine. 2 ATP + Ammonia + 7-Carboxy-7-carbaguanine <=> 2 AMP + 2 Diphosphate + 7-Cyano-7-carbaguanine (R09978, EC 6.3.4.20). Catalysed by 7-cyano-7-deazaguanine synthase: unnamed protein product (plu3862).
Step 8: 7-Cyano-7-carbaguanine <=> 7-Aminomethyl-7-carbaguanine. 7-Aminomethyl-7-carbaguanine + 2 NADP+ <=> 7-Cyano-7-carbaguanine + 2 NADPH + 2 H+ (R07605, EC 1.7.1.13). Catalysed by 7-cyano-7-deazaguanine reductase: unnamed protein product (plu0662).

[Shikimate pathway, phosphoenolpyruvate + erythrose-4P => chorismate (module M00022, complete in this genome)]
Step 1: Phosphoenolpyruvate + D-Erythrose 4-phosphate <=> 2-Dehydro-3-deoxy-D-arabino-heptonate 7-phosphate. Phosphoenolpyruvate + D-Erythrose 4-phosphate + H2O <=> 2-Dehydro-3-deoxy-D-arabino-heptonate 7-phosphate + Orthophosphate (R01826, EC 2.5.1.54). Catalysed by 3-deoxy-7-phosphoheptulonate synthase: aroF (plu1262), aroG (plu1470), aroH (plu2630).
Step 2: 2-Dehydro-3-deoxy-D-arabino-heptonate 7-phosphate <=> 3-Dehydroquinate. 2-Dehydro-3-deoxy-D-arabino-heptonate 7-phosphate <=> 3-Dehydroquinate + Orthophosphate (R03083, EC 4.2.3.4). Catalysed by 3-dehydroquinate synthase: aroB (plu0089).
Step 3: 3-Dehydroquinate <=> 3-Dehydroshikimate. 3-Dehydroquinate <=> 3-Dehydroshikimate + H2O (R03084, EC 4.2.1.10). Catalysed by 3-dehydroquinate dehydratase II: aroQ (plu4073).
Step 4: 3-Dehydroshikimate <=> Shikimate. Shikimate + NADP+ <=> 3-Dehydroshikimate + NADPH + H+ (R02413, EC 1.1.1.25). Catalysed by shikimate dehydrogenase: aroE (plu4691).
Step 5: Shikimate <=> Shikimate 3-phosphate. ATP + Shikimate <=> ADP + Shikimate 3-phosphate (R02412, EC 2.7.1.71). Catalysed by shikimate kinase: aroK (plu0090), aroL (plu1245).
Step 6: Shikimate 3-phosphate <=> 5-O-(1-Carboxyvinyl)-3-phosphoshikimate. Phosphoenolpyruvate + Shikimate 3-phosphate <=> Orthophosphate + 5-O-(1-Carboxyvinyl)-3-phosphoshikimate (R03460, EC 2.5.1.19). Catalysed by 3-phosphoshikimate 1-carboxyvinyltransferase: aroA (plu1620), unnamed protein product (plu2768), unnamed protein product (plu2769).
Step 7: 5-O-(1-Carboxyvinyl)-3-phosphoshikimate <=> Chorismate. 5-O-(1-Carboxyvinyl)-3-phosphoshikimate <=> Chorismate + Orthophosphate (R01714, EC 4.2.3.5). Catalysed by chorismate synthase: aroC (plu3189).

[De novo pyrimidine biosynthesis, glutamine (+ PRPP) => UMP (module M00051, complete in this genome)]
Step 1: L-Glutamine <=> Carbamoyl phosphate. 2 ATP + L-Glutamine + HCO3- + H2O <=> 2 ADP + Orthophosphate + L-Glutamate + Carbamoyl phosphate (R00575, EC 6.3.5.5). Catalysed by carbamoyl-phosphate synthase large subunit: carB (plu0604); carbamoyl-phosphate synthase small subunit: carA (plu0603).
Step 2: Carbamoyl phosphate <=> N-Carbamoyl-L-aspartate. Carbamoyl phosphate + L-Aspartate <=> Orthophosphate + N-Carbamoyl-L-aspartate (R01397, EC 2.1.3.2). Catalysed by aspartate carbamoyltransferase catalytic subunit: pyrB (plu4492); aspartate carbamoyltransferase regulatory subunit: pyrI (plu4497).
Step 3: N-Carbamoyl-L-aspartate <=> (S)-Dihydroorotate. (S)-Dihydroorotate + H2O <=> N-Carbamoyl-L-aspartate (R01993, EC 3.5.2.3). Catalysed by dihydroorotase: pyrC (plu1819).
Step 4: (S)-Dihydroorotate <=> Orotate. (S)-Dihydroorotate + Fumarate <=> Orotate + Succinate (R01867, EC 1.3.98.1). Catalysed by dihydroorotate dehydrogenase (fumarate): unnamed protein product (plu3917). Alternatively: (S)-Dihydroorotate + Quinone <=> Orotate + Hydroquinone (R01868, EC 1.3.5.2). Catalysed by dihydroorotate dehydrogenase: pyrD (plu1758).
Step 5: Orotate + 5-Phospho-alpha-D-ribose 1-diphosphate <=> Orotidine 5'-phosphate. Orotidine 5'-phosphate + Diphosphate <=> Orotate + 5-Phospho-alpha-D-ribose 1-diphosphate (R01870, EC 2.4.2.10). Catalysed by orotate phosphoribosyltransferase: pyrE (plu4869).
Step 6: Orotidine 5'-phosphate <=> UMP. Orotidine 5'-phosphate <=> UMP + CO2 (R00965, EC 4.1.1.23). Catalysed by orotidine-5'-phosphate decarboxylase: pyrF (plu2427).

[Pyridoxal phosphate biosynthesis, erythrose-4P => pyridoxal-P (module M00124, complete in this genome)]
Step 1: D-Erythrose 4-phosphate <=> 4-Phospho-D-erythronate. D-Erythrose 4-phosphate + NAD+ + H2O <=> 4-Phospho-D-erythronate + NADH + H+ (R01825, EC 1.2.1.72). Catalysed by D-erythrose 4-phosphate dehydrogenase: epd (plu0955).
Step 2: 4-Phospho-D-erythronate <=> 2-Oxo-3-hydroxy-4-phosphobutanoate. 4-Phospho-D-erythronate + NAD+ <=> 2-Oxo-3-hydroxy-4-phosphobutanoate + NADH + H+ (R04210, EC 1.1.1.290). Catalysed by erythronate-4-phosphate dehydrogenase: pdxB (plu3175).
Step 3: 2-Oxo-3-hydroxy-4-phosphobutanoate <=> O-Phospho-4-hydroxy-L-threonine. O-Phospho-4-hydroxy-L-threonine + 2-Oxoglutarate <=> 2-Oxo-3-hydroxy-4-phosphobutanoate + L-Glutamate (R05085, EC 2.6.1.52). Catalysed by phosphoserine aminotransferase: serC (plu1619).
Step 4: O-Phospho-4-hydroxy-L-threonine <=> 2-Amino-3-oxo-4-phosphonooxybutyrate. O-Phospho-4-hydroxy-L-threonine + NAD+ <=> 2-Amino-3-oxo-4-phosphonooxybutyrate + NADH + H+ (R05681, EC 1.1.1.262). Catalysed by 4-hydroxythreonine-4-phosphate dehydrogenase: pdxA (plu0610).
Step 5: 2-Amino-3-oxo-4-phosphonooxybutyrate <=> 3-Amino-2-oxopropyl phosphate. 2-Amino-3-oxo-4-phosphonooxybutyrate <=> 3-Amino-2-oxopropyl phosphate + CO2 (R07406, EC 1.1.1.262). Catalysed by 4-hydroxythreonine-4-phosphate dehydrogenase: pdxA.
Step 6: 3-Amino-2-oxopropyl phosphate <=> Pyridoxine phosphate. 3-Amino-2-oxopropyl phosphate + 1-Deoxy-D-xylulose 5-phosphate <=> Pyridoxine phosphate + Orthophosphate + 2 H2O (R05838, EC 2.6.99.2). Catalysed by pyridoxine 5-phosphate synthase: pdxJ (plu3337).
Step 7: Pyridoxine phosphate <=> Pyridoxal phosphate. Pyridoxine phosphate + Oxygen <=> Hydrogen peroxide + Pyridoxal phosphate (R00278, EC 1.4.3.5). Catalysed by pyridoxamine 5'-phosphate oxidase: pdxH (plu2597).

[UDP-MurNAc biosynthesis, Fru-6P => UDP-MurNAc (module M00995, complete in this genome)]
Step 1: D-Fructose 6-phosphate <=> D-Glucosamine 6-phosphate. L-Glutamine + D-Fructose 6-phosphate <=> L-Glutamate + D-Glucosamine 6-phosphate (R00768, EC 2.6.1.16). Catalysed by glutamine---fructose-6-phosphate transaminase (isomerizing): glmS (plu0037).
Step 2: D-Glucosamine 6-phosphate <=> alpha-D-Glucosamine 1-phosphate. alpha-D-Glucosamine 1-phosphate <=> D-Glucosamine 6-phosphate (R02060, EC 5.4.2.10). Catalysed by phosphoglucosamine mutase: mrsA (plu4533).
Step 3: alpha-D-Glucosamine 1-phosphate <=> N-Acetyl-alpha-D-glucosamine 1-phosphate. Acetyl-CoA + alpha-D-Glucosamine 1-phosphate <=> CoA + N-Acetyl-alpha-D-glucosamine 1-phosphate (R05332, EC 2.3.1.157). Catalysed by bifunctional UDP-N-acetylglucosamine pyrophosphorylase / glucosamine-1-phosphate N-acetyltransferase: glmU (plu0038).
Step 4: N-Acetyl-alpha-D-glucosamine 1-phosphate <=> UDP-N-acetyl-alpha-D-glucosamine. UTP + N-Acetyl-alpha-D-glucosamine 1-phosphate <=> Diphosphate + UDP-N-acetyl-alpha-D-glucosamine (R00416, EC 2.7.7.23). Catalysed by bifunctional UDP-N-acetylglucosamine pyrophosphorylase / glucosamine-1-phosphate N-acetyltransferase: glmU.
Step 5: UDP-N-acetyl-alpha-D-glucosamine <=> UDP-N-acetyl-3-(1-carboxyvinyl)-D-glucosamine. Phosphoenolpyruvate + UDP-N-acetyl-alpha-D-glucosamine <=> UDP-N-acetyl-3-(1-carboxyvinyl)-D-glucosamine + Orthophosphate (R00660, EC 2.5.1.7). Catalysed by UDP-N-acetylglucosamine 1-carboxyvinyltransferase: murA (plu4028).
Step 6: UDP-N-acetyl-3-(1-carboxyvinyl)-D-glucosamine <=> UDP-N-acetylmuramate. UDP-N-acetylmuramate + NAD+ <=> UDP-N-acetyl-3-(1-carboxyvinyl)-D-glucosamine + NADH + H+ (R03191, EC 1.3.1.98). Catalysed by UDP-N-acetylmuramate dehydrogenase: murB (plu4733). Alternatively: UDP-N-acetylmuramate + NADP+ <=> UDP-N-acetyl-3-(1-carboxyvinyl)-D-glucosamine + NADPH + H+ (R03192, EC 1.3.1.98). Catalysed by UDP-N-acetylmuramate dehydrogenase: murB.

[Methylcitrate cycle (module M00982, complete in this genome)]
Step 1: Oxaloacetate + Propanoyl-CoA <=> 2-Methylcitrate. 2-Methylcitrate + CoA <=> Propanoyl-CoA + Oxaloacetate + H2O (R00931, EC 2.3.3.5). Catalysed by 2-methylcitrate synthase: prpC.
Step 2: 2-Methylcitrate <=> 2-Methyl-trans-aconitate. Reaction R11263. No gene is listed for this step.
Step 3: 2-Methyl-trans-aconitate <=> (Z)-But-2-ene-1,2,3-tricarboxylate. Reaction R11264. No gene is listed for this step.
* Alternative to steps 2-3: 2-Methylcitrate <=> (Z)-But-2-ene-1,2,3-tricarboxylate. 2-Methylcitrate <=> (Z)-But-2-ene-1,2,3-tricarboxylate + H2O (R04424, EC 4.2.1.79). Catalysed by 2-methylcitrate dehydratase: prpD (plu3540).
Step 4: (Z)-But-2-ene-1,2,3-tricarboxylate <=> (2S,3R)-3-Hydroxybutane-1,2,3-tricarboxylate. (2S,3R)-3-Hydroxybutane-1,2,3-tricarboxylate <=> (Z)-But-2-ene-1,2,3-tricarboxylate + H2O (R04425, EC 4.2.1.99). Catalysed by aconitate hydratase 2 / 2-methylisocitrate dehydratase: acnB; aconitate hydratase A / 2-methylisocitrate dehydratase: acnA.
Step 5: (2S,3R)-3-Hydroxybutane-1,2,3-tricarboxylate <=> Succinate. (2S,3R)-3-Hydroxybutane-1,2,3-tricarboxylate <=> Pyruvate + Succinate (R00409, EC 4.1.3.30). Catalysed by isocitrate/methylisocitrate lyase: aceA (plu4395); methylisocitrate lyase: prpB (plu3542).
Step 6: Succinate <=> Fumarate. Reaction R02164 (sdhA, sdhB, sdhC, sdhD, frdA, frdB, frdC, frdD), as in step 8 of module M00009.
Step 7: Fumarate <=> (S)-Malate. Reaction R01082 (fumC), as in step 9 of module M00009.
Step 8: (S)-Malate <=> Oxaloacetate. Reaction R00342 (mdh), as in step 10 of module M00009.

[Tryptophan biosynthesis, chorismate => tryptophan (module M00023, complete in this genome)]
Step 1: Chorismate <=> Anthranilate. Chorismate + Ammonia <=> Anthranilate + Pyruvate + H2O (R00985, EC 4.1.3.27). Catalysed by anthranilate synthase component I: trpE (plu2462); anthranilate synthase component II: trpG (plu2463). Alternatively: Chorismate + L-Glutamine <=> Anthranilate + Pyruvate + L-Glutamate (R00986, EC 4.1.3.27). Catalysed by anthranilate synthase component I: trpE; anthranilate synthase component II: trpG.
Step 2: Anthranilate <=> N-(5-Phospho-D-ribosyl)anthranilate. N-(5-Phospho-D-ribosyl)anthranilate + Diphosphate <=> Anthranilate + 5-Phospho-alpha-D-ribose 1-diphosphate (R01073, EC 2.4.2.18). Catalysed by anthranilate phosphoribosyltransferase: trpD (plu2464).
Step 3: N-(5-Phospho-D-ribosyl)anthranilate <=> 1-(2-Carboxyphenylamino)-1-deoxy-D-ribulose 5-phosphate (R03509, EC 5.3.1.24). Catalysed by indole-3-glycerol phosphate synthase / phosphoribosylanthranilate isomerase: trpC (plu2465); phosphoribosyl isomerase A: unnamed protein product.
Step 4: 1-(2-Carboxyphenylamino)-1-deoxy-D-ribulose 5-phosphate <=> Indoleglycerol phosphate. 1-(2-Carboxyphenylamino)-1-deoxy-D-ribulose 5-phosphate <=> Indoleglycerol phosphate + CO2 + H2O (R03508, EC 4.1.1.48). Catalysed by indole-3-glycerol phosphate synthase / phosphoribosylanthranilate isomerase: trpC.
Step 5: Indoleglycerol phosphate <=> L-Tryptophan. L-Serine + Indoleglycerol phosphate <=> L-Tryptophan + D-Glyceraldehyde 3-phosphate + H2O (R02722, EC 4.2.1.20). Catalysed by tryptophan synthase alpha chain: trpA (plu2467); tryptophan synthase beta chain: trpB (plu2466).

[Glyoxylate cycle (module M00012, complete in this genome)]
Step 1: Acetyl-CoA + Oxaloacetate <=> Citrate. Reaction R00351 (gltA, unnamed protein product, prpC), as in step 1 of module M00009.
Step 2: Citrate <=> cis-Aconitate. Reaction R01325 (acnA, acnB), as in step 2 of module M00009.
Step 3: cis-Aconitate <=> Isocitrate. Reaction R01900 (acnA, acnB), as in step 2 of module M00009.
Step 4: Isocitrate <=> Glyoxylate. Isocitrate <=> Succinate + Glyoxylate (R00479, EC 4.1.3.1). Catalysed by isocitrate/methylisocitrate lyase: aceA.
Step 5: Acetyl-CoA + Glyoxylate <=> (S)-Malate. (S)-Malate + CoA <=> Acetyl-CoA + H2O + Glyoxylate (R00472, EC 2.3.3.9). Catalysed by malate synthase: aceB (plu4396).
Step 6: (S)-Malate <=> Oxaloacetate. Reaction R00342 (mdh), as in step 10 of module M00009.

[Lycopene biosynthesis, geranylgeranyl-PP => lycopene (module M00097, complete in this genome)]
Step 1: Geranylgeranyl diphosphate <=> Prephytoene diphosphate. 2 Geranylgeranyl diphosphate <=> Diphosphate + Prephytoene diphosphate (R02065, EC 2.5.1.32). Catalysed by 15-cis-phytoene synthase: crtB (plu4343).
Step 2: Prephytoene diphosphate <=> 15-cis-Phytoene. Prephytoene diphosphate <=> Diphosphate + 15-cis-Phytoene (R04218, EC 2.5.1.32). Catalysed by 15-cis-phytoene synthase: crtB.
Step 3: 15-cis-Phytoene <=> 15,9'-dicis-Phytofluene. Reaction R09653. No gene is listed for this step.
Step 4: 15,9'-dicis-Phytofluene <=> 9,15,9'-tricis-zeta-Carotene. Reaction R09654. No gene is listed for this step.
Step 5: 9,15,9'-tricis-zeta-Carotene <=> 9,9'-dicis-zeta-Carotene. Reaction R09655. No gene is listed for this step.
Step 6: 9,9'-dicis-zeta-Carotene <=> 7,9,9'-tricis-Neurosporene. Reaction R09656. No gene is listed for this step.
Step 7: 7,9,9'-tricis-Neurosporene <=> 7,9,7',9'-tetracis-Lycopene. Reaction R09658. No gene is listed for this step.
Step 8: 7,9,7',9'-tetracis-Lycopene <=> Lycopene. Reaction R07512. No gene is listed for this step.
Step 9: From the product of step 2: 15-cis-Phytoene <=> all-trans-Phytofluene. 15-cis-Phytoene + Acceptor <=> all-trans-Phytofluene + Reduced acceptor (R09692, EC 1.3.99.28, 1.3.99.29, 1.3.99.31). Catalysed by phytoene desaturase: crtI (plu4342).
Step 10: all-trans-Phytofluene <=> all-trans-zeta-Carotene. all-trans-Phytofluene + Acceptor <=> all-trans-zeta-Carotene + Reduced acceptor (R04787, EC 1.3.99.28, 1.3.99.29, 1.3.99.31). Catalysed by phytoene desaturase: crtI.
Step 11: all-trans-zeta-Carotene <=> all-trans-Neurosporene. all-trans-zeta-Carotene + Reduced acceptor + Oxygen <=> all-trans-Neurosporene + 2 H2O + Acceptor (R04798, EC 1.3.99.26, 1.3.99.28, 1.3.99.31). Catalysed by phytoene desaturase: crtI.
Step 12: all-trans-Neurosporene <=> Lycopene. all-trans-Neurosporene + Reduced acceptor + Oxygen <=> Lycopene + Acceptor + 2 H2O (R04800, EC 1.3.99.26, 1.3.99.31). Catalysed by phytoene desaturase: crtI.
